Pentose and glucuronate interconversions in an organism or community that the file does not name
Subsystem of sve_target_model_sco_complete (kaist-sbml/gem), a genome-scale metabolic model of an organism or community that the file does not name. It holds 5 reactions and 4 genes.

1. L-ribulose-5-phosphate 4-epimerase
   D-Xylulose 5-phosphate <=> L-ribulose 5-phosphate(2-)  (cytoplasm)
   Genes: SVEN_RS33335

2. ATP:L-ribulose 5-phosphotransferase
   L-ribulose 5-phosphate(2-) + H+ + ADP <=> ATP + L-ribulose  (cytoplasm)
   Genes: SVEN_RS33325

3. L-Arabinose aldose-ketose-isomerase
   L-ribulose <=> L-Arabinose  (cytoplasm)
   Genes: SVEN_RS33330

4. 2,5-dioxopentanoate:NADP+ 5-oxidoreductase
   H2O + Nicotinamide adenine dinucleotide phosphate + 2,5-Dioxopentanoate <=> 2 H+ + 2-Oxoglutarate + Nicotinamide adenine dinucleotide phosphate - reduced  (cytoplasm)
   Genes: SVEN_RS17835

5. ATP:D-ribulose 5-phosphotransferase
   D-Ribulose 5-phosphate + ADP + H+ <=> D-ribulose + ATP  (cytoplasm)
   Genes: SVEN_RS33325